Transport, ABC system in an organism or community that the file does not name
Subsystem of SRR9222047.asm1 (Gibbons-Lab/2021_microbiome_course_data), a genome-scale metabolic model of an organism or community that the file does not name. It holds 3 reactions and 6 genes.
The model file names no subsystems; reactions are grouped by the subsystem or pathway that their identifiers have in BiGG, VMH, KEGG or MetaCyc, so a group may be only a fragment of its pathway.

- 4-Aminobutanoate [periplasm] + ATP [cytosol] + H2O [cytosol] => 4-Aminobutanoate [cytosol] + ADP [cytosol] + H+ [cytosol] + Phosphate [cytosol]. GABA transport via ABC system  periplasm, encoded by k141_51_72 and k141_7_159.
- ATP [cytosol] + H2O [cytosol] + Phenylacetaldehyde [periplasm] => ADP [cytosol] + H+ [cytosol] + Phenylacetaldehyde [cytosol] + Phosphate [cytosol]. Phenylacetaldehyde transport via ABC system  periplasm, encoded by k141_35_168.
- ATP [cytosol] + H2O [cytosol] + Urea [periplasm] => ADP [cytosol] + H+ [cytosol] + Phosphate [cytosol] + Urea [cytosol]. Urea transport via ABC system (periplasm), encoded by k141_49_10 and k141_49_7 and k141_49_8.

Genes: k141_51_72, k141_7_159, k141_35_168, k141_49_10, k141_49_7, k141_49_8